KERATAN SULFATE SYNTHESIS in an organism or community that the file does not name
Subsystem of AUG15_reduced_model_CF_ZeLa_P2_Bio146 (LewisLabUCSD/iCHO3K), a genome-scale metabolic model of an organism or community that the file does not name. It holds 59 reactions and 23 genes.

reaction | equation | compartment | EC | gene rule | PMID
beta-N-acetylglucosaminylglycopeptide beta-1,4-galactosyltransferase, Golgi | 2 udpgalactose + core4 g → 2 H+ + 2 udp c9h11n2o12p2 + keratan sulfate ii biosynthesis, precursor 1 | Golgi apparatus | - | B4galt5 or B4galt1 or B4galt3 or B4galt2 or B4galt4 | -
beta-galactoside alpha-2,3-sialyltransferase | cmp-n-acetylneuraminate + keratan sulfate ii biosynthesis, precursor 1 → H+ + cmp c9h12n3o8p + keratan sulfate ii boisynthesis, precursor 2 | Golgi apparatus | - | St3gal4 or LOC100754088 or St3gal2 or LOC113830741 | -
N-acetyllactosaminide beta-1,3-N-acetylglucosaminyltransferase, Golgi apparatus | udp-n-acetyl-d-glucosamine + keratan sulfate ii boisynthesis, precursor 2 → H+ + udp c9h11n2o12p2 + keratan sulfate ii biosynthesis, precursor 3 | Golgi apparatus | - | B3gnt2 or B3gnt4 or B4gat1 or B3gnt7 or B3gntl1 or B3gnt3 or B3gnt8 or B3gnt9 | -
beta-N-acetylglucosaminylglycopeptide beta-1,4-galactosyltransferase, Golgi | udpgalactose + keratan sulfate ii biosynthesis, precursor 3 → H+ + udp c9h11n2o12p2 + keratan sulfate ii biosynthesis, precursor 4 | Golgi apparatus | - | B4galt5 or B4galt1 or B4galt3 or B4galt2 or B4galt4 | -
N-acetyllactosaminide beta-1,3-N-acetylglucosaminyltransferase, Golgi apparatus | udp-n-acetyl-d-glucosamine + keratan sulfate ii biosynthesis, precursor 4 → H+ + udp c9h11n2o12p2 + keratan sulfate ii biosynthesis, precursor 5 | Golgi apparatus | - | B3gnt2 or B3gnt4 or B4gat1 or B3gnt7 or B3gntl1 or B3gnt3 or B3gnt8 or B3gnt9 | -
galactose/N-acetylglucosamine 6-O-sulfotransferase, Golgi apparatus | keratan sulfate ii biosynthesis, precursor 5 + 3'-phosphoadenosine 5'-phosphosulfate; (2r,3s,4r,5r)-5-(6-amino-9h-purin-9-yl)-4-hydroxy-2-({[(sulfonatooxy)phosphinato]oxy}methyl)oxolan-3-yl phosphate → H+ + keratan sulfate ii biosynthesis, precursor 6 + adenosine 3',5'-bismonophosphate | Golgi apparatus | - | Chst2 or Chst4 or Chst6 | -
beta-N-acetylglucosaminylglycopeptide beta-1,4-galactosyltransferase, Golgi | udpgalactose + keratan sulfate ii biosynthesis, precursor 6 → H+ + udp c9h11n2o12p2 + keratan sulfate ii biosynthesis, precursor 7 | Golgi apparatus | - | B4galt5 or B4galt1 or B4galt3 or B4galt2 or B4galt4 | -
N-acetyllactosaminide beta-1,3-N-acetylglucosaminyltransferase, Golgi apparatus | udp-n-acetyl-d-glucosamine + keratan sulfate ii biosynthesis, precursor 7 → H+ + udp c9h11n2o12p2 + keratan sulfate ii biosynthesis, precursor 8 | Golgi apparatus | - | B3gnt2 or B3gnt4 or B4gat1 or B3gnt7 or B3gntl1 or B3gnt3 or B3gnt8 or B3gnt9 | -
galactose/N-acetylglucosamine 6-O-sulfotransferase, Golgi apparatus | keratan sulfate ii biosynthesis, precursor 8 + 3'-phosphoadenosine 5'-phosphosulfate; (2r,3s,4r,5r)-5-(6-amino-9h-purin-9-yl)-4-hydroxy-2-({[(sulfonatooxy)phosphinato]oxy}methyl)oxolan-3-yl phosphate → H+ + keratan sulfate ii biosynthesis, precursor 9 + adenosine 3',5'-bismonophosphate | Golgi apparatus | - | Chst2 or Chst4 or Chst6 | -
beta-N-acetylglucosaminylglycopeptide beta-1,4-galactosyltransferase, Golgi | udpgalactose + keratan sulfate ii biosynthesis, precursor 9 → H+ + udp c9h11n2o12p2 + keratan sulfate ii biosynthesis, precursor 10 | Golgi apparatus | - | B4galt5 or B4galt1 or B4galt3 or B4galt2 or B4galt4 | -
galactose/N-acetylglucosamine 6-O-sulfotransferase, Golgi apparatus | keratan sulfate ii biosynthesis, precursor 10 + 3'-phosphoadenosine 5'-phosphosulfate; (2r,3s,4r,5r)-5-(6-amino-9h-purin-9-yl)-4-hydroxy-2-({[(sulfonatooxy)phosphinato]oxy}methyl)oxolan-3-yl phosphate → H+ + adenosine 3',5'-bismonophosphate + keratan sulfate ii (core 4-linked) | Golgi apparatus | - | Chst1 or Chst3 | -
beta-galactoside alpha-2,3-sialyltransferase (core 2) | cmp-n-acetylneuraminate + core2 g → H+ + cmp c9h12n3o8p + keratan sulfate ii biosynthesis, precursor 1 | Golgi apparatus | - | St3gal4 or LOC100754088 or St3gal2 or LOC113830741 | -
beta-N-acetylglucosaminylglycopeptide beta-1,4-galactosyltransferase, Golgi | udpgalactose + keratan sulfate ii biosynthesis, precursor 1 → H+ + udp c9h11n2o12p2 + keratan sulfate ii biosynthesis, precursor 2 | Golgi apparatus | - | B4galt5 or B4galt1 or B4galt3 or B4galt2 or B4galt4 | -
N-acetyllactosaminide beta-1,3-N-acetylglucosaminyltransferase, Golgi apparatus | udp-n-acetyl-d-glucosamine + keratan sulfate ii biosynthesis, precursor 2 → H+ + udp c9h11n2o12p2 + keratan sulfate ii biosynthesis, precursor 3 | Golgi apparatus | - | B3gnt2 or B3gnt4 or B4gat1 or B3gnt7 or B3gntl1 or B3gnt3 or B3gnt8 or B3gnt9 | -
beta-N-acetylglucosaminylglycopeptide beta-1,4-galactosyltransferase, Golgi | udpgalactose + keratan sulfate ii biosynthesis, precursor 3 → H+ + udp c9h11n2o12p2 + keratan sulfate ii biosynthesis, precursor 4 | Golgi apparatus | - | B4galt5 or B4galt1 or B4galt3 or B4galt2 or B4galt4 | -
N-acetyllactosaminide beta-1,3-N-acetylglucosaminyltransferase, Golgi apparatus | udp-n-acetyl-d-glucosamine + keratan sulfate ii biosynthesis, precursor 4 → H+ + udp c9h11n2o12p2 + keratan sulfate ii biosynthesis, precursor 5 | Golgi apparatus | - | B3gnt2 or B3gnt4 or B4gat1 or B3gnt7 or B3gntl1 or B3gnt3 or B3gnt8 or B3gnt9 | -
galactose/N-acetylglucosamine 6-O-sulfotransferase, Golgi apparatus | keratan sulfate ii biosynthesis, precursor 5 + 3'-phosphoadenosine 5'-phosphosulfate; (2r,3s,4r,5r)-5-(6-amino-9h-purin-9-yl)-4-hydroxy-2-({[(sulfonatooxy)phosphinato]oxy}methyl)oxolan-3-yl phosphate → H+ + keratan sulfate ii biosynthesis, precursor 6 + adenosine 3',5'-bismonophosphate | Golgi apparatus | - | Chst2 or Chst4 or Chst6 | -
beta-N-acetylglucosaminylglycopeptide beta-1,4-galactosyltransferase, Golgi | udpgalactose + keratan sulfate ii biosynthesis, precursor 6 → H+ + udp c9h11n2o12p2 + keratan sulfate ii biosynthesis, precursor 7 | Golgi apparatus | - | B4galt5 or B4galt1 or B4galt3 or B4galt2 or B4galt4 | -
N-acetyllactosaminide beta-1,3-N-acetylglucosaminyltransferase, Golgi apparatus | udp-n-acetyl-d-glucosamine + keratan sulfate ii biosynthesis, precursor 7 → H+ + udp c9h11n2o12p2 + keratan sulfate ii biosynthesis, precursor 8 | Golgi apparatus | - | B3gnt2 or B3gnt4 or B4gat1 or B3gnt7 or B3gntl1 or B3gnt3 or B3gnt8 or B3gnt9 | -
galactose/N-acetylglucosamine 6-O-sulfotransferase, Golgi apparatus | keratan sulfate ii biosynthesis, precursor 8 + 3'-phosphoadenosine 5'-phosphosulfate; (2r,3s,4r,5r)-5-(6-amino-9h-purin-9-yl)-4-hydroxy-2-({[(sulfonatooxy)phosphinato]oxy}methyl)oxolan-3-yl phosphate → H+ + keratan sulfate ii biosynthesis, precursor 9 + adenosine 3',5'-bismonophosphate | Golgi apparatus | - | Chst2 or Chst4 or Chst6 | -
beta-N-acetylglucosaminylglycopeptide beta-1,4-galactosyltransferase, Golgi | udpgalactose + keratan sulfate ii biosynthesis, precursor 9 → H+ + udp c9h11n2o12p2 + keratan sulfate ii biosynthesis, precursor 10 | Golgi apparatus | - | B4galt5 or B4galt1 or B4galt3 or B4galt2 or B4galt4 | -
galactose/N-acetylglucosamine 6-O-sulfotransferase, Golgi apparatus | keratan sulfate ii biosynthesis, precursor 10 + 3'-phosphoadenosine 5'-phosphosulfate; (2r,3s,4r,5r)-5-(6-amino-9h-purin-9-yl)-4-hydroxy-2-({[(sulfonatooxy)phosphinato]oxy}methyl)oxolan-3-yl phosphate → H+ + adenosine 3',5'-bismonophosphate + keratan sulfate ii (core 2-linked) | Golgi apparatus | - | Chst1 or Chst3 | -
beta-galactoside alpha-2,3-sialyltransferase (complex N-glycan) | cmp-n-acetylneuraminate + {[galactosyl-(1,4)-n-acetyl-glucosaminyl-(1,2)-mannosyl-(1,3)-],[n-acetyl-glucosaminyl-(1,2)-mannosyl-(1,6)-]mannosyl-(1,4)-n-acetyl-glucosaminyl-(1,4)-[fucosyl-(1,6)]-n-acetyl-glucosaminyl}asparagine → H+ + cmp c9h12n3o8p + keratan sulfate i biosynthesis, precursor 1 | Golgi apparatus | - | St3gal3 | -
N-acetyllactosaminide beta-1,3-N-acetylglucosaminyltransferase, Golgi apparatus | udp-n-acetyl-d-glucosamine + keratan sulfate i biosynthesis, precursor 1 → H+ + udp c9h11n2o12p2 + keratan sulfate i biosynthesis, precursor 2 | Golgi apparatus | - | B3gnt2 or B3gnt4 or B4gat1 or B3gnt7 or B3gntl1 or B3gnt3 or B3gnt8 or B3gnt9 | -
beta-N-acetylglucosaminylglycopeptide beta-1,4-galactosyltransferase, Golgi | udpgalactose + keratan sulfate i biosynthesis, precursor 2 → H+ + udp c9h11n2o12p2 + keratan sulfate i biosynthesis, precursor 3 | Golgi apparatus | - | B4galt5 or B4galt1 or B4galt3 or B4galt2 or B4galt4 | -
N-acetyllactosaminide beta-1,3-N-acetylglucosaminyltransferase, Golgi apparatus | udp-n-acetyl-d-glucosamine + keratan sulfate i biosynthesis, precursor 3 → H+ + udp c9h11n2o12p2 + keratan sulfate i biosynthesis, precursor 4 | Golgi apparatus | - | B3gnt2 or B3gnt4 or B4gat1 or B3gnt7 or B3gntl1 or B3gnt3 or B3gnt8 or B3gnt9 | -
galactose/N-acetylglucosamine 6-O-sulfotransferase, Golgi apparatus | keratan sulfate i biosynthesis, precursor 4 + 3'-phosphoadenosine 5'-phosphosulfate; (2r,3s,4r,5r)-5-(6-amino-9h-purin-9-yl)-4-hydroxy-2-({[(sulfonatooxy)phosphinato]oxy}methyl)oxolan-3-yl phosphate → H+ + keratan sulfate i biosynthesis, precursor 5 + adenosine 3',5'-bismonophosphate | Golgi apparatus | - | Chst2 or Chst4 or Chst6 | -
beta-N-acetylglucosaminylglycopeptide beta-1,4-galactosyltransferase, Golgi | udpgalactose + keratan sulfate i biosynthesis, precursor 5 → H+ + udp c9h11n2o12p2 + keratan sulfate i biosynthesis, precursor 6 | Golgi apparatus | - | B4galt5 or B4galt1 or B4galt3 or B4galt2 or B4galt4 | -
N-acetyllactosaminide beta-1,3-N-acetylglucosaminyltransferase, Golgi apparatus | udp-n-acetyl-d-glucosamine + keratan sulfate i biosynthesis, precursor 6 → H+ + udp c9h11n2o12p2 + keratan sulfate i biosynthesis, precursor 7 | Golgi apparatus | - | B3gnt2 or B3gnt4 or B4gat1 or B3gnt7 or B3gntl1 or B3gnt3 or B3gnt8 or B3gnt9 | -
galactose/N-acetylglucosamine 6-O-sulfotransferase, Golgi apparatus | keratan sulfate i biosynthesis, precursor 7 + 3'-phosphoadenosine 5'-phosphosulfate; (2r,3s,4r,5r)-5-(6-amino-9h-purin-9-yl)-4-hydroxy-2-({[(sulfonatooxy)phosphinato]oxy}methyl)oxolan-3-yl phosphate → H+ + keratan sulfate i biosynthesis, precursor 8 + adenosine 3',5'-bismonophosphate | Golgi apparatus | - | Chst2 or Chst4 or Chst6 | -
beta-N-acetylglucosaminylglycopeptide beta-1,4-galactosyltransferase, Golgi | udpgalactose + keratan sulfate i biosynthesis, precursor 8 → H+ + udp c9h11n2o12p2 + keratan sulfate i biosynthesis, precursor 9 | Golgi apparatus | - | B4galt5 or B4galt1 or B4galt3 or B4galt2 or B4galt4 | -
N-acetyllactosaminide beta-1,3-N-acetylglucosaminyltransferase, Golgi apparatus | udp-n-acetyl-d-glucosamine + keratan sulfate i biosynthesis, precursor 9 → H+ + udp c9h11n2o12p2 + keratan sulfate i biosynthesis, precursor 10 | Golgi apparatus | - | B3gnt2 or B3gnt4 or B4gat1 or B3gnt7 or B3gntl1 or B3gnt3 or B3gnt8 or B3gnt9 | -
galactose/N-acetylglucosamine 6-O-sulfotransferase, Golgi apparatus | keratan sulfate i biosynthesis, precursor 10 + 3'-phosphoadenosine 5'-phosphosulfate; (2r,3s,4r,5r)-5-(6-amino-9h-purin-9-yl)-4-hydroxy-2-({[(sulfonatooxy)phosphinato]oxy}methyl)oxolan-3-yl phosphate → H+ + keratan sulfate i biosynthesis, precursor 11 + adenosine 3',5'-bismonophosphate | Golgi apparatus | - | Chst2 or Chst4 or Chst6 | -
beta-N-acetylglucosaminylglycopeptide beta-1,4-galactosyltransferase, Golgi | udpgalactose + keratan sulfate i biosynthesis, precursor 11 → H+ + udp c9h11n2o12p2 + keratan sulfate i biosynthesis, precursor 12 | Golgi apparatus | - | B4galt5 or B4galt1 or B4galt3 or B4galt2 or B4galt4 | -
N-acetyllactosaminide beta-1,3-N-acetylglucosaminyltransferase, Golgi apparatus | udp-n-acetyl-d-glucosamine + keratan sulfate i biosynthesis, precursor 12 → H+ + udp c9h11n2o12p2 + keratan sulfate i biosynthesis, precursor 13 | Golgi apparatus | - | B3gnt2 or B3gnt4 or B4gat1 or B3gnt7 or B3gntl1 or B3gnt3 or B3gnt8 or B3gnt9 | -
galactose/N-acetylglucosamine 6-O-sulfotransferase, Golgi apparatus | keratan sulfate i biosynthesis, precursor 13 + 3'-phosphoadenosine 5'-phosphosulfate; (2r,3s,4r,5r)-5-(6-amino-9h-purin-9-yl)-4-hydroxy-2-({[(sulfonatooxy)phosphinato]oxy}methyl)oxolan-3-yl phosphate → H+ + keratan sulfate i biosynthesis, precursor 14 + adenosine 3',5'-bismonophosphate | Golgi apparatus | - | Chst2 or Chst4 or Chst6 | -
beta-N-acetylglucosaminylglycopeptide beta-1,4-galactosyltransferase, Golgi | udpgalactose + keratan sulfate i biosynthesis, precursor 14 → H+ + udp c9h11n2o12p2 + keratan sulfate i biosynthesis, precursor 15 | Golgi apparatus | - | B4galt5 or B4galt1 or B4galt3 or B4galt2 or B4galt4 | -
N-acetyllactosaminide beta-1,3-N-acetylglucosaminyltransferase, Golgi apparatus | udp-n-acetyl-d-glucosamine + keratan sulfate i biosynthesis, precursor 15 → H+ + udp c9h11n2o12p2 + keratan sulfate i biosynthesis, precursor 16 | Golgi apparatus | - | B3gnt2 or B3gnt4 or B4gat1 or B3gnt7 or B3gntl1 or B3gnt3 or B3gnt8 or B3gnt9 | -
galactose/N-acetylglucosamine 6-O-sulfotransferase, Golgi apparatus | keratan sulfate i biosynthesis, precursor 16 + 3'-phosphoadenosine 5'-phosphosulfate; (2r,3s,4r,5r)-5-(6-amino-9h-purin-9-yl)-4-hydroxy-2-({[(sulfonatooxy)phosphinato]oxy}methyl)oxolan-3-yl phosphate → H+ + keratan sulfate i biosynthesis, precursor 17 + adenosine 3',5'-bismonophosphate | Golgi apparatus | - | Chst2 or Chst4 or Chst6 | -
beta-N-acetylglucosaminylglycopeptide beta-1,4-galactosyltransferase, Golgi | udpgalactose + keratan sulfate i biosynthesis, precursor 17 → H+ + udp c9h11n2o12p2 + keratan sulfate i biosynthesis, precursor 18 | Golgi apparatus | - | B4galt5 or B4galt1 or B4galt3 or B4galt2 or B4galt4 | -
N-acetyllactosaminide beta-1,3-N-acetylglucosaminyltransferase, Golgi apparatus | udp-n-acetyl-d-glucosamine + keratan sulfate i biosynthesis, precursor 18 → H+ + udp c9h11n2o12p2 + keratan sulfate i biosynthesis, precursor 19 | Golgi apparatus | - | B3gnt2 or B3gnt4 or B4gat1 or B3gnt7 or B3gntl1 or B3gnt3 or B3gnt8 or B3gnt9 | -
galactose/N-acetylglucosamine 6-O-sulfotransferase, Golgi apparatus | keratan sulfate i biosynthesis, precursor 19 + 3'-phosphoadenosine 5'-phosphosulfate; (2r,3s,4r,5r)-5-(6-amino-9h-purin-9-yl)-4-hydroxy-2-({[(sulfonatooxy)phosphinato]oxy}methyl)oxolan-3-yl phosphate → H+ + keratan sulfate i biosynthesis, precursor 20 + adenosine 3',5'-bismonophosphate | Golgi apparatus | - | Chst2 or Chst4 or Chst6 | -
beta-N-acetylglucosaminylglycopeptide beta-1,4-galactosyltransferase, Golgi | udpgalactose + keratan sulfate i biosynthesis, precursor 20 → H+ + udp c9h11n2o12p2 + keratan sulfate i biosynthesis, precursor 21 | Golgi apparatus | - | B4galt5 or B4galt1 or B4galt3 or B4galt2 or B4galt4 | -
N-acetyllactosaminide beta-1,3-N-acetylglucosaminyltransferase, Golgi apparatus | udp-n-acetyl-d-glucosamine + keratan sulfate i biosynthesis, precursor 21 → H+ + udp c9h11n2o12p2 + keratan sulfate i biosynthesis, precursor 22 | Golgi apparatus | - | B3gnt2 or B3gnt4 or B4gat1 or B3gnt7 or B3gntl1 or B3gnt3 or B3gnt8 or B3gnt9 | -
galactose/N-acetylglucosamine 6-O-sulfotransferase, Golgi apparatus | keratan sulfate i biosynthesis, precursor 22 + 3'-phosphoadenosine 5'-phosphosulfate; (2r,3s,4r,5r)-5-(6-amino-9h-purin-9-yl)-4-hydroxy-2-({[(sulfonatooxy)phosphinato]oxy}methyl)oxolan-3-yl phosphate → H+ + keratan sulfate i biosynthesis, precursor 23 + adenosine 3',5'-bismonophosphate | Golgi apparatus | - | Chst2 or Chst4 or Chst6 | -
beta-N-acetylglucosaminylglycopeptide beta-1,4-galactosyltransferase, Golgi | udpgalactose + keratan sulfate i biosynthesis, precursor 23 → H+ + udp c9h11n2o12p2 + keratan sulfate i biosynthesis, precursor 24 | Golgi apparatus | - | B4galt5 or B4galt1 or B4galt3 or B4galt2 or B4galt4 | -
N-acetyllactosaminide beta-1,3-N-acetylglucosaminyltransferase, Golgi apparatus | udp-n-acetyl-d-glucosamine + keratan sulfate i biosynthesis, precursor 24 → H+ + udp c9h11n2o12p2 + keratan sulfate i biosynthesis, precursor 25 | Golgi apparatus | - | B3gnt2 or B3gnt4 or B4gat1 or B3gnt7 or B3gntl1 or B3gnt3 or B3gnt8 or B3gnt9 | -
galactose/N-acetylglucosamine 6-O-sulfotransferase, Golgi apparatus | keratan sulfate i biosynthesis, precursor 25 + 3'-phosphoadenosine 5'-phosphosulfate; (2r,3s,4r,5r)-5-(6-amino-9h-purin-9-yl)-4-hydroxy-2-({[(sulfonatooxy)phosphinato]oxy}methyl)oxolan-3-yl phosphate → H+ + keratan sulfate i biosynthesis, precursor 26 + adenosine 3',5'-bismonophosphate | Golgi apparatus | - | Chst2 or Chst4 or Chst6 | -
beta-N-acetylglucosaminylglycopeptide beta-1,4-galactosyltransferase, Golgi | udpgalactose + keratan sulfate i biosynthesis, precursor 26 → H+ + udp c9h11n2o12p2 + keratan sulfate i biosynthesis, precursor 27 | Golgi apparatus | - | B4galt5 or B4galt1 or B4galt3 or B4galt2 or B4galt4 | -
N-acetyllactosaminide beta-1,3-N-acetylglucosaminyltransferase, Golgi apparatus | udp-n-acetyl-d-glucosamine + keratan sulfate i biosynthesis, precursor 27 → H+ + udp c9h11n2o12p2 + keratan sulfate i biosynthesis, precursor 28 | Golgi apparatus | - | B3gnt2 or B3gnt4 or B4gat1 or B3gnt7 or B3gntl1 or B3gnt3 or B3gnt8 or B3gnt9 | -
galactose/N-acetylglucosamine 6-O-sulfotransferase, Golgi apparatus | keratan sulfate i biosynthesis, precursor 28 + 3'-phosphoadenosine 5'-phosphosulfate; (2r,3s,4r,5r)-5-(6-amino-9h-purin-9-yl)-4-hydroxy-2-({[(sulfonatooxy)phosphinato]oxy}methyl)oxolan-3-yl phosphate → H+ + keratan sulfate i biosynthesis, precursor 29 + adenosine 3',5'-bismonophosphate | Golgi apparatus | - | Chst2 or Chst4 or Chst6 | -
beta-N-acetylglucosaminylglycopeptide beta-1,4-galactosyltransferase, Golgi | udpgalactose + keratan sulfate i biosynthesis, precursor 29 → H+ + udp c9h11n2o12p2 + keratan sulfate i biosynthesis, precursor 30 | Golgi apparatus | - | B4galt5 or B4galt1 or B4galt3 or B4galt2 or B4galt4 | -
N-acetyllactosaminide beta-1,3-N-acetylglucosaminyltransferase, Golgi apparatus | udp-n-acetyl-d-glucosamine + keratan sulfate i biosynthesis, precursor 30 → H+ + udp c9h11n2o12p2 + keratan sulfate i biosynthesis, precursor 31 | Golgi apparatus | - | B3gnt2 or B3gnt4 or B4gat1 or B3gnt7 or B3gntl1 or B3gnt3 or B3gnt8 or B3gnt9 | -
galactose/N-acetylglucosamine 6-O-sulfotransferase, Golgi apparatus | keratan sulfate i biosynthesis, precursor 31 + 3'-phosphoadenosine 5'-phosphosulfate; (2r,3s,4r,5r)-5-(6-amino-9h-purin-9-yl)-4-hydroxy-2-({[(sulfonatooxy)phosphinato]oxy}methyl)oxolan-3-yl phosphate → H+ + keratan sulfate i biosynthesis, precursor 32 + adenosine 3',5'-bismonophosphate | Golgi apparatus | - | Chst2 or Chst4 or Chst6 | -
beta-N-acetylglucosaminylglycopeptide beta-1,4-galactosyltransferase, Golgi | udpgalactose + keratan sulfate i biosynthesis, precursor 32 → H+ + udp c9h11n2o12p2 + keratan sulfate i biosynthesis, precursor 33 | Golgi apparatus | - | B4galt5 or B4galt1 or B4galt3 or B4galt2 or B4galt4 | -
N-acetyllactosaminide beta-1,3-N-acetylglucosaminyltransferase, Golgi apparatus | udp-n-acetyl-d-glucosamine + keratan sulfate i biosynthesis, precursor 33 → H+ + udp c9h11n2o12p2 + keratan sulfate i biosynthesis, precursor 34 | Golgi apparatus | - | B3gnt2 or B3gnt4 or B4gat1 or B3gnt7 or B3gntl1 or B3gnt3 or B3gnt8 or B3gnt9 | -
galactose/N-acetylglucosamine 6-O-sulfotransferase, Golgi apparatus | keratan sulfate i biosynthesis, precursor 34 + 3'-phosphoadenosine 5'-phosphosulfate; (2r,3s,4r,5r)-5-(6-amino-9h-purin-9-yl)-4-hydroxy-2-({[(sulfonatooxy)phosphinato]oxy}methyl)oxolan-3-yl phosphate → H+ + keratan sulfate i biosynthesis, precursor 35 + adenosine 3',5'-bismonophosphate | Golgi apparatus | - | Chst2 or Chst4 or Chst6 | -
beta-N-acetylglucosaminylglycopeptide beta-1,4-galactosyltransferase, Golgi | udpgalactose + keratan sulfate i biosynthesis, precursor 35 → H+ + udp c9h11n2o12p2 + keratan sulfate i biosynthesis, precursor 36 | Golgi apparatus | - | B4galt5 or B4galt1 or B4galt3 or B4galt2 or B4galt4 | -
galactose/N-acetylglucosamine 6-O-sulfotransferase, Golgi apparatus | keratan sulfate i biosynthesis, precursor 36 + 3'-phosphoadenosine 5'-phosphosulfate; (2r,3s,4r,5r)-5-(6-amino-9h-purin-9-yl)-4-hydroxy-2-({[(sulfonatooxy)phosphinato]oxy}methyl)oxolan-3-yl phosphate → H+ + adenosine 3',5'-bismonophosphate + keratan sulfate i | Golgi apparatus | - | Chst1 or Chst3 | -